5GB1_base_fermentation (xinlia/BuildGEM), a genome-scale metabolic model of an organism or community that the file does not name: subsystems with one or two reactions
The model file names no subsystems; reactions are grouped by the subsystem or pathway that their identifiers have in BiGG, VMH, KEGG or MetaCyc, so a group may be only a fragment of its pathway.

Methane metabolism
1. formate dehydrogenase, EC 1.2.1.2
   formate + NAD+ → CO2 + NADH  (cytoplasm)
   Genes: METBU_RS0103790 or METBU_RS0113865 or METBU_RS0113870 or METBU_RS0113875 or METBU_RS0113885

Pyruvate metabolism
1. phosphotransacetylase, EC 2.3.1.8
   acetylphosphate + CoA ⇌ acetyl-CoA + phosphate  (cytoplasm)
   Genes: METBU_RS0109465
2. acetate kinase, EC 2.7.2.1, 2.7.2.15
   acetylphosphate + ADP → acetate + ATP  (cytoplasm)
   Genes: METBU_RS0107420

Glutamate metabolism;Nitrogen metabolism
1. glutamate synthase, EC 1.4.1.14
   2-oxoglutarate + 2 H+ + NADPH + ammonia → L-glutamate + H2O + NADP+  (cytoplasm)
   Genes: METBU_RS0109780

Glycine, serine and threonine metabolism;Lysine biosynthesis
1. aspartate-semialdehyde dehydrogenase, EC 1.2.1.11
   L-aspartyl-4-phosphate + H+ + NADPH → L-aspartate-semialdehyde + NADP+ + phosphate  (cytoplasm)
   Genes: METBU_RS0118810
2. homoserine dehydrogenase, EC 1.1.1.3
   L-aspartate-semialdehyde + H+ + NADH → L-homoserine + NAD+  (cytoplasm)
   Genes: METBU_RS0103535

Amino Acid Metabolism
1. ornithine transacetylase, EC 2.3.1.35
   N-acetyl-L-ornithine + L-glutamate → N-acetyl-L-glutamate + L-ornithine  (cytoplasm)
   Genes: METBU_RS0117965
2. homocitrate synthase
   acetyl-CoA + 2-oxoglutarate + H2O → CoA + H+ + (R)-homocitrate  (cytoplasm)
   Genes: METBU_RS0120275

Pyrimidine metabolism
1. dihydroorotase, EC 3.5.2.3
   N-carbamoyl-L-aspartate + H+ → dihydro-L-orotate + H2O  (cytoplasm)
   Genes: METBU_RS0105555 or METBU_RS0116445

Biosynthesis of unsaturated fatty acids
1. 3-oxoacyl-coa synthase, EC 2.3.1.199
   acetyl-CoA + H+ + a malonyl-[acp] → an acetoacetyl-[acp] + CO2 + CoA  (cytoplasm)
   Genes: METBU_RS0104925

Starch and sucrose metabolism
1. atp:d-fructose 6-phosphotransferase, EC 2.7.1.1, 2.7.1.4
   ATP + beta-D-fructofuranose ⇌ ADP + D-fructose 6-phosphate + H+  (cytoplasm)

Photosynthesis
1. ferredoxin nadp+ reductase, EC 1.18.1.2
   2 an oxidized ferredoxin + 3 H+ + NADPH → 2 a reduced ferredoxin + NADP+  (cytoplasm)
   Genes: METBU_RS0117565

Cholesterol metabolism
1. farnesyltranstransferase, EC 2.5.1.29
   geranyl diphosphate + isopentenyl diphosphate → (2E,6E)-farnesyl diphosphate + diphosphate  (cytoplasm)
   Genes: METBU_RS0122435
2. squalene monooxygenase, EC 1.14.13.132, 1.14.14.17, 1.14.99.7
   H+ + NADPH + oxygen + squalene → H2O + NADP+ + (3S)-2,3-epoxy-2,3-dihydrosqualene  (cytoplasm)
   Genes: METBU_RS0120030

Sterol Metabolism
1. squalene synthase, EC 2.5.1.21
   2 (2E,6E)-farnesyl diphosphate + H+ + NADH → NAD+ + 2 diphosphate + squalene  (cytoplasm)
   Genes: METBU_RS0122405
2. lanosterol synthase, EC 5.4.99.7
   (3S)-2,3-epoxy-2,3-dihydrosqualene → lanosterol  (cytoplasm)
   Genes: METBU_RS0120035

Murein Recycling
1. udp-n-acetylmuramoylalanyl-d-glutamate--2, 6-diaminopimelate ligase
   meso-diaminopimelate + ATP + UDP-N-acetylmuramoyl-L-alanyl-D-glutamate → ADP + H+ + phosphate + UDP-N-acetylmuramoyl-L-alanyl-D-glutamyl-meso-2,6-diaminopimelate  (cytoplasm)
   Genes: METBU_RS0117790

Nucleotides
1. sulfate adenylyltransferase, EC 2.7.7.4
   ATP + H+ + sulfate → adenosine 5'-phosphosulfate + diphosphate  (cytoplasm)
   Genes: METBU_RS0107485 or METBU_RS0107495

Oxidative Phosphorylation
1. thioredoxin reductase (nadph), EC 1.6.4.5, 1.8.1.9
   H+ + NADPH + an oxidized thioredoxin → NADP+ + a reduced thioredoxin  (cytoplasm)
   Genes: METBU_RS0122270
2. nad(p) transhydrogenase, EC 1.6.1.1, 1.6.1.2, 1.6.1.3
   NAD+ + NADPH ⇌ NADH + NADP+  (cytoplasm)
   Genes: METBU_RS0106870 or METBU_RS0106875

Glutamate metabolism;Glutathione metabolism
1. glutamate--cysteine ligase, EC 6.3.2.2
   ATP + L-cysteine + L-glutamate → ADP + L-gamma-glutamylcysteine + H+ + phosphate  (cytoplasm)
   Genes: METBU_RS0108180

Glutamate metabolism
1. glutamate synthase (nadph), EC 1.4.1.13
   2 L-glutamate + NADP+ ⇌ 2-oxoglutarate + L-glutamine + H+ + NADPH  (cytoplasm)
   Genes: METBU_RS0109780

Membrane Lipid Metabolism
1. acetyl-coa carboxylase, EC 6.4.1.2
   acetyl-CoA + ATP + bicarbonate → ADP + H+ + malonyl-CoA + phosphate  (cytoplasm)
   Genes: METBU_RS0102130 or METBU_RS0102635 or METBU_RS0119405
2. malonyl-coa-acp transacylase, EC 2.3.1.-, 2.3.1.0, 2.3.1.39
   a holo-[acyl-carrier protein] + malonyl-CoA → CoA + a malonyl-[acp]  (cytoplasm)
   Genes: METBU_RS0104930

Purine metabolism (De novo)
1. phosphoribosylformylglycinamidine cyclo-ligase, EC 6.3.3.1
   5-phosphoribosyl-N-formylglycineamidine + ATP → ADP + 5-amino-1-(5-phospho-D-ribosyl)imidazole + H+ + phosphate  (cytoplasm)
   Genes: METBU_RS0119635

Amino acids and related molecules
1. histidinol phosphate transaminase, EC 2.6.1.9
   L-glutamate + imidazole acetol-phosphate → 2-oxoglutarate + L-histidinol-phosphate  (cytoplasm)
   Genes: METBU_RS0100895 or METBU_RS0112230

Folate biosynthesis
1. dihydroneopterin aldolase
   7,8-dihydro-D-neopterin → 6-hydroxymethyl-7,8-dihydropterin + glycolaldehyde  (cytoplasm)
   Genes: METBU_RS0114890

Lysine metabolism
1. homoaconitate hydratase
   H2O + cis-homoaconitate → homoisocitrate  (cytoplasm)
2. aminoadipate aminotransferase, EC 2.6.1.39
   2-oxoadipate + L-glutamate → 2-oxoglutarate + L-2-aminoadipate  (cytoplasm)

Lysine biosynthesis
1. homoisocitrate dehydrogenase
   homoisocitrate + NAD+ → 2-oxoadipate + CO2 + NADH  (cytoplasm)

NAD Metabolism
1. nad synthase (glutamine-hydrolysing), EC 6.3.5.1
   ATP + L-glutamine + H2O + nicotinate adenine dinucleotide → AMP + L-glutamate + H+ + NAD+ + diphosphate  (cytoplasm)
   Genes: METBU_RS0108040

Porphyrin and chlorophyll metabolism
1. protoporphyrinogen oxidase, EC 1.3.3.4
   3 oxygen + protoporphyrinogen IX → 3 hydrogen peroxide + protoporphyrin IX  (cytoplasm)

ROS Detoxification
1. catalase, EC 1.11.1.21, 1.11.1.6
   2 hydrogen peroxide → 2 H2O + oxygen  (cytoplasm)
   Genes: METBU_RS0100525

Fatty Acid Metabolism
1. long-chain-fatty-acid-acp ligase (n-C14:0), EC 6.2.1.20
   AMP + a myristoyl-[acp] + diphosphate → ATP + a holo-[acyl-carrier protein] + myristate  (cytoplasm)

TCA cycle
1. pyruvate carboxylase, EC 6.4.1.1
   ATP + CO2 + H2O + pyruvate → ADP + 2 H+ + oxaloacetate + phosphate  (cytoplasm)

Biomass and maintenance functions
1. atp adp balance, EC 3.6.1.15, 3.6.1.3, 3.6.1.5
   ATP + 2 H+ + 5 phosphate ⇌ ADP + 2 H2O + 3 diphosphate  (cytoplasm)